Cecum.out.p_ctg.gfa.seq.fa.len.circular.fa.009 (ParkinsonLab/ChickenGIT_modeling): ethylene glycol biosynthesis (engineered)
Organism: an organism or community that the file does not name
4 reactions and 2 genes.

1. Ethanol:NADP+ oxidoreductase, EC 1.1.1.2
   NADP + Ethanol ⇌ H+ + Acetaldehyde + NADPH  (cytosol)
   Genes: Cecum_out_p_ctg_gfa_seq_fa_len_circular__1165566_1166795 or Cecum_out_p_ctg_gfa_seq_fa_len_circular__183885_182737
   KEGG R00746; MetaNetX MNXR95726

2. Glycerol:NADP+ oxidoreductase, EC 1.1.1.2
   NADP + Glycerol ⇌ H+ + NADPH + D-Glyceraldehyde  (cytosol)
   Genes: Cecum_out_p_ctg_gfa_seq_fa_len_circular__1165566_1166795 or Cecum_out_p_ctg_gfa_seq_fa_len_circular__183885_182737
   KEGG R01041; MetaNetX MNXR95711

3. indole-3-ethanol:NADP+ oxidoreductase, EC 1.1.1.2
   NADP + Tryptophol ⇌ H+ + NADPH + Indoleacetaldehyde  (cytosol)
   Genes: Cecum_out_p_ctg_gfa_seq_fa_len_circular__1165566_1166795 or Cecum_out_p_ctg_gfa_seq_fa_len_circular__183885_182737
   KEGG R02680; MetaNetX MNXR107662

4. 6-Hydroxyhexanoate:NADP+ oxidoreductase, EC 1.1.1.2
   NADP + 6-Hydroxyhexanoate ⇌ H+ + NADPH + 6-Oxohexanoate  (cytosol)
   Genes: Cecum_out_p_ctg_gfa_seq_fa_len_circular__1165566_1166795 or Cecum_out_p_ctg_gfa_seq_fa_len_circular__183885_182737
   KEGG R05231; MetaNetX MNXR109407

Genes: Cecum_out_p_ctg_gfa_seq_fa_len_circular__1165566_1166795, Cecum_out_p_ctg_gfa_seq_fa_len_circular__183885_182737